AGORA 1.03 Clostridium perfringens ATCC 13124: Valine, leucine, and isoleucine metabolism
Organism: Clostridium perfringens ATCC 13124
8 reactions and 4 genes.

1. Isoleucine Transaminase (ILETA), EC 2.6.1.42
   2-Oxoglutarate + L-isoleucine <=> 3-methyl-2-oxopentanoate + L-glutamate(1-)  (cytosol)
   Genes: 195103.9.peg.1714

2. 2-oxoisovalerate dehydrogenase (acylating; 3-methyl-2-oxopentanoate) (OIVD3), EC 1.2.1, 1.2.1.25
   3-methyl-2-oxopentanoate + CoA + NAD+ => 2-methylbutanoyl-CoA(4-) + CO2 + NADH  (cytosol)
   Genes: unknown gene

3. (S)-2-methylbutanoyl-CoA:oxygen 2,3-oxidoreductase (ACOAD20), EC 1.3.99.2
   2 2-methylbutanoyl-CoA(4-) + O2 => 2 2-methylcrotonoyl-CoA(4-) + 2 H2O  (cytosol)
   Genes: g.203.peg.2143 or g.203.peg.1599

4. Leucine Transaminase (LEUTA), EC 2.6.1.42, 2.6.1.6, 2.6.1.67
   2-Oxoglutarate + L-leucine <=> 4-methyl-2-oxopentanoate + L-glutamate(1-)  (cytosol)
   Genes: 195103.10.peg.1715

5. 2-oxoisovalerate dehydrogenase (acylating; 4-methyl-2-oxopentaoate) (OIVD1r), EC 1.2.1, 1.2.1.25
   4-methyl-2-oxopentanoate + CoA + NAD+ <=> CO2 + Isovaleryl-CoA + NADH  (cytosol)
   Genes: unknown gene

6. Valine Transaminase (VALTA), EC 2.6.1.42, 2.6.1.6
   2-Oxoglutarate + L-valine <=> 3-methyl-2-oxobutanoate + L-glutamate(1-)  (cytosol)
   Genes: 195103.9.peg.1714

7. 2-oxoisovalerate dehydrogenase (acylating; 3-methyl-2-oxobutanoate) (OIVD2), EC 1.2.1.25
   3-methyl-2-oxobutanoate + CoA + NAD+ => CO2 + isobutyryl-CoA(4-) + NADH  (cytosol)

8. acyl-CoA dehydrogenase (Isobutiryl-CoA) (ACOADH2), EC 1.3.99.2
   2 isobutyryl-CoA(4-) + O2 => 2 2-Methylprop-2-enoyl-CoA + 2 H2O  (cytosol)
   Genes: g.203.peg.1599 or g.203.peg.2143

Genes: g.203.peg.2143, g.203.peg.1599, 195103.9.peg.1714, 195103.10.peg.1715